methanogenesis from H2 and CO2 in an organism or community that the file does not name
Subsystem of SGB_010 (petemeng/metagenomics-best-practices), a genome-scale metabolic model of an organism or community that the file does not name. It holds 11 reactions and 11 genes.

1. 5,10-Methenyltetrahydromethanopterin 10-hydrolase (decyclizing), EC 3.5.4.27
   H2O + 5,10-Methenyltetrahydromethanopterin ⇌ H+ + 5-Formyl-H4MPT  (cytosol)
   Genes: SGB_010__k141_57727_15

2. Formylmethanofuran:5,6,7,8-tetrahydromethanopterin 5-formyltransferase, EC 2.3.1.101
   H+ + H4MPT + Formylmethanofuran ⇌ Methanofuran + 5-Formyl-H4MPT  (cytosol)
   Genes: SGB_010__k141_7626_6

3. Formylmethanofuran:(acceptor) oxidoreductase, EC 1.2.7.12
   H2O + Formylmethanofuran + 2 Oxidizedferredoxin ⇌ H+ + CO2 + Methanofuran + 2 Reducedferredoxin  (cytosol)
   Genes: SGB_010__k141_19177_51

4. rxn07849, EC 1.2.7.12
   H2O + Formylmethanofuran ⇌ Formate + Methanofuran  (cytosol)
   Genes: SGB_010__k141_19177_51

5. hydrogen:N5,N10-methenyltetraydromethanopterin oxidoreductase, EC 1.12.98.2
   5,10-Methenyltetrahydromethanopterin + H2 ⇌ H+ + 5,10-Methylenetetrahydromethanopterin  (cytosol)
   Genes: SGB_010__k141_42662_35

6. 5,10-Methylenetetrahydromethanopterin:coenzyme-F420 oxidoreductase, EC 1.5.98.2
   5,10-Methylenetetrahydromethanopterin + Reduced coenzyme F420 ⇌ 5-Methyl-H4MPT + Coenzyme F420  (cytosol)
   Genes: SGB_010__k141_19177_183

7. 5-Methyl-5,6,7,8-tetrahydromethanopterin:2-mercaptoethanesulfonate 2-methyltransferas, EC 7.2.1.4
   CoM + 5-Methyl-H4MPT → H4MPT + Methyl CoM  (cytosol)
   Genes: SGB_010__k141_3973_28 and SGB_010__k141_3973_29 and SGB_010__k141_3973_30 and SGB_010__k141_3973_31 and SGB_010__k141_3973_32 and SGB_010__k141_3973_35

8. sodium-pumping CH3-THSPT:HS-CoM methyltransferase, EC 7.2.1.4
   CoM [cytosol] + 5-Methyl-H4MPT [cytosol] + 2 Na+ [cytosol] → H4MPT [cytosol] + Methyl CoM [cytosol] + 2 Na+ [extracellular space]
   Genes: SGB_010__k141_3973_28 and SGB_010__k141_3973_29 and SGB_010__k141_3973_30 and SGB_010__k141_3973_31 and SGB_010__k141_3973_32 and SGB_010__k141_3973_35

9. Formylmethanofuran:(NAD) oxidoreductase, EC 1.2.7.12
   H2O + NAD + Formylmethanofuran → CO2 + NADH + Methanofuran  (cytosol)
   Genes: SGB_010__k141_19177_51

10. formylmethanofuran dehydrogenase (b), EC 1.2.7.12
   H2O + 2 Oxidizedferredoxin + formylmethanofuran b → H+ + CO2 + 2 Reducedferredoxin + methanofuran b  (cytosol)
   Genes: SGB_010__k141_19177_51

11. formylmethanofuran:H4SPT N-formyltransferase (b), EC 2.3.1.101
   methanofuran b + formyltetrahydrosarcinapterin → H+ + formylmethanofuran b + tetrahydrosarcinapterin  (cytosol)
   Genes: SGB_010__k141_7626_6